AGORA 1.03 Brevibacillus agri 5-2: Glyoxylate and dicarboxylate metabolism
Organism: Brevibacillus agri 5-2
12 reactions and 33 genes.

reaction | equation | compartment | EC | gene rule | PMID
Formate Dehydrogenase | Formate + NAD+ -> CO2 + NADH | cytosol | 1.2.1.2 | g.240096.CDS.4566 or (g.240096.CDS.4475 or g.240096.CDS.4711 or g.240096.CDS.4001) or g.240096.CDS.4890 or (g.240096.CDS.4219 or g.240096.CDS.4013) | -
glu-L[c]:ferredoxin oxidoreductase (transaminating) | Oxidized ferredoxin + 2 L-glutamate(1-) <-> 2-Oxoglutarate + Reduced ferredoxin + L-glutamine | cytosol | - | g.240096.CDS.4069 or g.240096.CDS.4149 or g.240096.CDS.4628 | -
Glyoxylate synthase, reversible | CoA + H+ + (S)-malate(2-) <-> Acetyl-CoA + glyoxylate + H2O | cytosol | - | g.240096.CDS.5391 | -
Glyoxylate Oxidase | glyoxylate + H2O + NAD+ -> 2 H+ + NADH + oxalate(2-) | cytosol | - | g.240096.CDS.3594 or g.240096.CDS.3635 or g.240096.CDS.4976 or g.240096.CDS.3621 or g.240096.CDS.1505 or g.240096.CDS.3989 or g.240096.CDS.138 or g.240096.CDS.4808 or g.240096.CDS.1608 or g.240096.CDS.2290 or g.240096.CDS.5280 | -
Glycolate dehydrogenase (NAD) | glyoxylate + H+ + NADH -> glycolate + NAD+ | cytosol | 1.1.1.26, 1.1.1.29, 1.1.1.79 | (g.240096.CDS.292 and g.240096.CDS.292) or g.240096.CDS.292 | -
Glycolate Dehydrogenase (NADP) | glyoxylate + H+ + NADPH -> glycolate + NADP+ | cytosol | 1.1.1.79 | g.240096.CDS.292 and g.240096.CDS.292 | -
Phosphoglycolate Phosphatase | 2-phosphonatoglycolate(3-) + H2O -> glycolate + phosphate | cytosol | 3.1.3.18 | g.240096.CDS.4509 or g.240096.CDS.2546 or g.240096.CDS.3807 or g.240096.CDS.2408 | -
(R,R)-tartrate carboxy-lyase (D-glycerate-forming) | H+ + L-tartrate <-> CO2 + D-glycerate | cytosol | - | ((g.240096.CDS.1560 or g.240096.CDS.3498 or g.240096.CDS.5175) and (g.240096.CDS.5175 or g.240096.CDS.3498 or g.240096.CDS.1560)) or g.240096.CDS.1611 | -
tartronate semialdehyde reductase | 2-Hydroxy-3-oxopropanoate + H+ + NADH <-> D-glycerate + NAD+ | cytosol | 1.1.1, 1.1.1.60 | (g.240096.CDS.2722 or g.240096.CDS.2147) or (g.240096.CDS.2147 or g.240096.CDS.2722) | -
tartrate dehydrogenase | NAD+ + L-tartrate <-> H+ + NADH + Oxaloglycolate | cytosol | 1.1.1.93 | ((g.240096.CDS.3498 or g.240096.CDS.5175 or g.240096.CDS.1560) and (g.240096.CDS.3498 or g.240096.CDS.5175 or g.240096.CDS.1560)) or (g.240096.CDS.5175 or g.240096.CDS.3498 or g.240096.CDS.1560) | -
meso-Tartaric acid:NAD+ oxidoreductase | NAD+ + meso-Tartrate <-> H+ + NADH + Oxaloglycolate | cytosol | 1.1.1.93 | ((g.240096.CDS.3498 or g.240096.CDS.5175 or g.240096.CDS.1560) and (g.240096.CDS.5175 or g.240096.CDS.3498 or g.240096.CDS.1560)) or (g.240096.CDS.1560 or g.240096.CDS.3498 or g.240096.CDS.5175) | -
tartronate semialdehyde reductase, NADP | 2-Hydroxy-3-oxopropanoate + H+ + NADPH -> D-glycerate + NADP+ | cytosol | - | (g.240096.CDS.2722 or g.240096.CDS.2147) or (g.240096.CDS.2722 or g.240096.CDS.2147) | -

Genes: g.240096.CDS.4566, g.240096.CDS.4475, g.240096.CDS.4711, g.240096.CDS.4001, g.240096.CDS.4890, g.240096.CDS.4219, g.240096.CDS.4013, g.240096.CDS.4069, g.240096.CDS.4149, g.240096.CDS.4628, g.240096.CDS.3594, g.240096.CDS.3635, g.240096.CDS.4976, g.240096.CDS.3621, g.240096.CDS.1505, g.240096.CDS.3989, g.240096.CDS.138, g.240096.CDS.4808, g.240096.CDS.1608, g.240096.CDS.2290, g.240096.CDS.5280, g.240096.CDS.5391, g.240096.CDS.292, g.240096.CDS.4509, g.240096.CDS.2546, g.240096.CDS.3807, g.240096.CDS.2408, g.240096.CDS.1560, g.240096.CDS.3498, g.240096.CDS.5175, g.240096.CDS.1611, g.240096.CDS.2722, g.240096.CDS.2147